ARGDEGRAD-PWY2 in an organism or community that the file does not name
Subsystem of ecoli_k12_genome (kshitijtandon/fisabio-gapseq-workshop), a genome-scale metabolic model of an organism or community that the file does not name. It holds 4 reactions and 5 genes.

reaction | equation | compartment | EC | gene rule | PMID
ATP:carbamate phosphotransferase | CO2 + NH3 + ATP ⇌ 2 H+ + ADP + Carbamoylphosphate | cytosol | 2.7.2.2 | NP_414857.1 or NP_415054.1 or NP_417350.1 | -
ATP:carbamate phosphotransferase | ATP + Carbamate ⇌ ADP + Carbamoylphosphate | cytosol | 2.7.2.2 | NP_414857.1 or NP_415054.1 or NP_417350.1 | -
Carbamoyl-phosphate:L-ornithine carbamoyltransferase | Carbamoylphosphate + Ornithine → Phosphate + H+ + Citrulline | cytosol | 2.1.3.3 | NP_414807.1 or NP_418675.1 | -
L-Arginine iminohydrolase | H2O + L-Arginine → NH3 + Citrulline | cytosol | 3.5.3.6 | - | -